alpha-Linolenic acid metabolism in Stenotrophomonas maltophilia JV3
Subsystem of Path2Models BMID000000141498, a genome-scale metabolic model of Stenotrophomonas maltophilia JV3. It holds 2 reactions and 1 gene.
The model assigns no subsystems; reactions are grouped by the KEGG pathway of their KEGG reaction, so a group may be only a fragment of its pathway. Arrows are two-way because the pipeline did not curate directions.

- alpha-linolenate + 1-acylglycerophosphocholine ⇌ a 1,2-diacyl-sn-glycero-3-phosphocholine + H2O in the intracellular. R07859 (EC 3.1.1.4), encoded by BurJV3_2668.
- 2-acylglycerophosphocholine + alpha-linolenate ⇌ a 1,2-diacyl-sn-glycero-3-phosphocholine + H2O in the intracellular. R07860 (EC 3.1.1.32), encoded by BurJV3_2668.